203.100 (emmamglass/PATHGENN): Exchange and demand reactions
Organism: Campylobacter rectus
45 reactions.

Boundary reactions, extracellular, both ways: Fe2+; Co2+; L-Glutamate; Phosphate; K+; L-Arginine; H2O; Pyridoxol; Cl-; PAN; Folate; Mg; Nicotinamide; Mn2+; L-Tryptophan; Riboflavin; L-Isoleucine; Na+; L-Methionine; L-Leucine; L-Tyrosine; L-Lysine; L-Threonine; L-Proline; L-Valine; BIOT; L-Cysteine; Ca2+; L-Histidine; L-Alanine; L-Asparagine; L-Aspartate; L-Glutamine; Glycine; L-Phenylalanine; L-Serine; D-Glucose; HYXN.
Boundary reactions, cytosol, both ways: Oxalosuccinate; Sulfite; N2; Sulfate; Tetrathionate; Homospermidine.
Boundary reactions, cytosol, leaves the system: Biomass.